filtered-Reactions.tbl (DriesClose/Validation-PaRMMoSaHN): salidroside biosynthesis
Organism: an organism or community that the file does not name
35 reactions and 6 genes.

1. Ethanol:NAD+ oxidoreductase, EC 1.1.1.1
   NAD + Ethanol <=> H+ + NADH + Acetaldehyde  (cytosol)
   Genes: MAHDIM_12250

2. Glycerol:NAD+ oxidoreductase, EC 1.1.1.1
   NAD + Glycerol <=> H+ + NADH + D-Glyceraldehyde  (cytosol)
   Genes: MAHDIM_01965 or MAHDIM_02315 or MAHDIM_07010 or MAHDIM_10890 or MAHDIM_12250

3. Retinol:NAD+ oxidoreductase, EC 1.1.1.1
   NAD + Retinol <=> H+ + NADH + Retinal  (cytosol)
   Genes: MAHDIM_12250

4. Tryptamine:oxygen oxidoreductase(deaminating)(flavin-containing), EC 1.4.3.4, 1.4.3.9
   H2O + O2 + Tryptamine => NH3 + H2O2 + Indoleacetaldehyde  (cytosol)
   Genes: MAHDIM_01715

5. Propane-1,3-diol:NAD+ 1-oxidoreductase, EC 1.1.1.1
   H+ + NADH + Propanal <=> NAD + Optal  (cytosol)
   Genes: MAHDIM_12250

6. Tyramine:oxygen oxidoreductase(deaminating)(flavin-containing), EC 1.4.3.4, 1.4.3.9
   H2O + O2 + Tyramine => NH3 + H2O2 + 4-Hydroxyphenylacetaldehyde  (cytosol)
   Genes: MAHDIM_01715

7. 4-Hydroxyphenylethanol:NAD+ oxidoreductase, EC 1.1.1.1
   NAD + Tyrosol <=> H+ + NADH + 4-Hydroxyphenylacetaldehyde  (cytosol)
   Genes: MAHDIM_12250

8. Aminoacetone:oxygen oxidoreductase(deaminating)(flavin-containing), EC 1.4.3.4, 1.4.3.9
   H2O + O2 + Aminoacetone => NH3 + H2O2 + 2-Oxopropanal  (cytosol)
   Genes: MAHDIM_01715

9. 4-[(1R)-2-Amino-1-hydroxyethyl]-1,2-benzenediol:oxygen oxidoreductase(deaminating)(flavin-containing), EC 1.4.3.4, 1.4.3.9
   H2O + O2 + Arterenol => NH3 + H2O2 + 3,4-Dihydroxymandelaldehyde  (cytosol)
   Genes: MAHDIM_01715

10. 3,4-Dihydroxyphenylethyleneglycol:NAD+ oxidoreductase, EC 1.1.1.1
   NAD + 3,4-Dihydroxyphenylethyleneglycol <=> H+ + NADH + 3,4-Dihydroxymandelaldehyde  (cytosol)
   Genes: MAHDIM_12250

11. Phenylethylalcohol:NAD+ oxidoreductase, EC 1.1.1.1
   NAD + 2-phenylethanol <=> H+ + NADH + alpha-Tolualdehyde  (cytosol)
   Genes: MAHDIM_12250

12. Phenethylamine:oxygen oxidoreductase (deaminating), EC 1.4.3.4, 1.4.3.9
   H2O + O2 + Phenethylamine => NH3 + H2O2 + alpha-Tolualdehyde  (cytosol)
   Genes: MAHDIM_01715

13. 5-Hydroxytryptamine:oxygen oxidoreductase(deaminating)(flavin-containing), EC 1.4.3.4, 1.4.3.9
   H2O + O2 + Serotonin => NH3 + H2O2 + 5-Hydroxyindoleacetaldehyde  (cytosol)
   Genes: MAHDIM_01715

14. 4-[(1R)-1-Hydroxy-2-(methylamino)ethyl]-1,2-benzenediol:oxygen oxidoreductase(deaminating)(flavin-containing), EC 1.4.3.4, 1.4.3.9
   H2O + O2 + L-Adrenaline => H2O2 + Methanamine + 3,4-Dihydroxymandelaldehyde  (cytosol)
   Genes: MAHDIM_01715

15. N-Acetylputrescine:oxygen oxidoreductase(deaminating)(flavin-containing), EC 1.4.3.4, 1.4.3.9
   H2O + O2 + N-Acetylputrescine => NH3 + H2O2 + N4-Acetylaminobutanal  (cytosol)
   Genes: MAHDIM_01715

16. 4-(2-Aminoethyl)-1,2-benzenediol:oxygen oxidoreductase(deaminating)(flavin-containing), EC 1.4.3.4, 1.4.3.9
   H2O + O2 + Dopamine => NH3 + H2O2 + Protocatechuatealdehyde  (cytosol)
   Genes: MAHDIM_01715

17. N-Methylhistamine:oxygen oxidoreductase (deaminating) (copper-containing), EC 1.4.3.4, 1.4.3.9
   H2O + O2 + 3-Methylhistamine => NH3 + H2O2 + Methylimidazoleacetaldehyde  (cytosol)
   Genes: MAHDIM_01715

18. rxn03282, EC 1.1.1.1
   NAD + 5beta-Cholestane-3alpha,7alpha,26-triol <=> H+ + NADH + 3alpha,7alpha-Dihydroxy-5beta-cholestan-26-al  (cytosol)
   Genes: MAHDIM_12250

19. 3-Methoxytyramine:oxygen oxidoreductase (deaminating) (copper-containing), EC 1.4.3.4, 1.4.3.9
   H2O + O2 + 3-Methoxytyramine => NH3 + H2O2 + 3-Methoxy-4-hydroxyphenylacetaldehyde  (cytosol)
   Genes: MAHDIM_01715

20. L-Normetanephrine:oxygen oxidoreductase (deaminating) (copper-containing), EC 1.4.3.4, 1.4.3.9
   H2O + O2 + L-Normetanephrine => NH3 + H2O2 + 3-Methoxy-4-hydroxyphenylglycolaldehyde  (cytosol)
   Genes: MAHDIM_01715

21. L-Metanephrine:oxygen oxidoreductase (deaminating) (flavin-containing), EC 1.4.3.4, 1.4.3.9
   H2O + O2 + L-Metanephrine => H2O2 + Methanamine + 3-Methoxy-4-hydroxyphenylglycolaldehyde  (cytosol)
   Genes: MAHDIM_01715

22. 3-Hydroxykynurenamine:oxygen oxidoreductase(deaminating)(flavin-containing), EC 1.4.3.4, 1.4.3.9
   O2 + 3-Hydroxykynurenamine => NH3 + H2O2 + Quinoline-4,8-diol  (cytosol)
   Genes: MAHDIM_01715

23. 5-Hydroxykynurenamine:oxygen oxidoreductase(deaminating)(flavin-containing), EC 1.4.3.4, 1.4.3.9
   O2 + 5-Hydroxykynurenamine => NH3 + H2O2 + Quinoline-4,6-diol  (cytosol)
   Genes: MAHDIM_01715

24. 3-Methylbutanol:NAD(P) oxidoreductase, EC 1.1.1.1
   NAD + Isoamyl alcohol <=> H+ + NADH + 3-Methylbutanal  (cytosol)
   Genes: MAHDIM_12250

25. 1-hydroxymethylnaphthalene:NAD+ oxidoreductase, EC 1.1.1.1
   NAD + 1-Naphthalenemethanol <=> H+ + NADH + 1-Naphthaldehyde  (cytosol)
   Genes: MAHDIM_12250

26. (2-naphthyl)methanol:NAD+ oxidoreductase, EC 1.1.1.1
   NAD + (2-Naphthyl)methanol <=> H+ + NADH + 2-Naphthaldehyde  (cytosol)
   Genes: MAHDIM_12250

27. Trichloroethanol:NAD+ oxidoreductase, EC 1.1.1.1
   H+ + NADH + Chloral hydrate => H2O + NAD + Trichloroethanol  (cytosol)
   Genes: MAHDIM_12250

28. alcophosphamide:NAD+ oxidoreductase, EC 1.1.1.1
   H+ + NADH + Aldophosphamide <=> NAD + Alcophosphamide  (cytosol)
   Genes: MAHDIM_12250

29. 2-phenyl-1,3-propanediol monocarbamate:NAD+ oxidoreductase, EC 1.1.1.1
   NAD + 2-Phenyl-1,3-propanediol monocarbamate <=> H+ + NADH + 3-Carbamoyl-2-phenylpropionaldehyde  (cytosol)
   Genes: MAHDIM_12250

30. 4-hydroxy-5-phenyltetrahydro-1,3-oxazin-2-one:NAD+ oxidoreductase, EC 1.1.1.1
   NAD + 4-Hydroxy-5-phenyltetrahydro-1,3-oxazin-2-one <=> H+ + NADH + 5-Phenyl-1,3-oxazinane-2,4-dione  (cytosol)
   Genes: MAHDIM_12250

31. didemethylcitalopram:oxygen oxidoreductase(deaminating)(flavin-containing), EC 1.4.3.4, 1.4.3.9
   H2O + O2 + Didemethylcitalopram => NH3 + H2O2 + Citalopram aldehyde  (cytosol)
   Genes: MAHDIM_01715

32. Citalopram:oxygen oxidoreductase(deaminating)(flavin-containing), EC 1.4.3.4, 1.4.3.9
   H2O + O2 + Citalopram => H2O2 + Citalopram aldehyde + (CH3)2NH  (cytosol)
   Genes: MAHDIM_01715

33. Demethylcitalopram:oxygen oxidoreductase(deaminating)(flavin-containing), EC 1.4.3.4, 1.4.3.9
   H2O + O2 + Demethylcitalopram => H2O2 + Methanamine + Citalopram aldehyde  (cytosol)
   Genes: MAHDIM_01715

34. trans-3-Chloro-2-propene-1-ol:NAD+ oxidoreductase, EC 1.1.1.1
   NAD + trans-3-Chloro-2-propene-1-ol <=> H+ + NADH + 3-Chloroallyl aldehyde  (cytosol)
   Genes: MAHDIM_12250

35. cis-3-Chloro-2-propene-1-ol:NAD+ oxidoreductase, EC 1.1.1.1
   NAD + cis-3-Chloro-2-propene-1-ol <=> H+ + NADH + cis-3-Chloroallyl aldehyde  (cytosol)
   Genes: MAHDIM_12250